Reactions with no subsystem in Saccharomyces cerevisiae S288C (part 56 of 132)
Subsystem of modelSCE_Amylase (edkerk/pcSecYeastSpecies), a genome-scale metabolic model of Saccharomyces cerevisiae S288C. It holds 21266 reactions and 874 genes.

10671. YDR472W ERAD misfold sec Kar2p complex (YDR472W_misfold_ERAD_sec_Kar2p_complex)
   7 H2O + 7 ATP + YDR472W -> 7 H+ + 7 phosphate + 7 ADP + YDR472W_misf  (endoplasmic reticulum)

10672. YDR472W_ERAD2B
   YDR472W_misf -> YDR472W_misf_G1  (endoplasmic reticulum)

10673. YDR472W_ER no real function3 (YDR472W_ERAD3B)
   YDR472W_misf_G1 -> YDR472W_misf_G2  (endoplasmic reticulum)

10674. YDR472W_ER no real function4 (YDR472W_ERAD4B)
   YDR472W_misf_G2 -> YDR472W_misf_G3  (endoplasmic reticulum)

10675. YDR472W_GPImisfoldII (YDR472W_ERAD5B)
   YDR472W_misf_G3 -> YDR472W_misf_G4  (endoplasmic reticulum)

10676. YDR472W_Survaliancecplx formation of misfoled protein_Yos9p_Hrd3p_Hrd1p_Usa1p_Der1p (YDR472W_ERADL_sec_Cue1p_Ubc6p_Ubc7p_Yos9p_Hrd1p_Hrd3p_Der1p_Usa1p_complex)
   YDR472W_misf_G4 -> YDR472W_misf_G5  (endoplasmic reticulum)

10677. YDR472W_cycle_accumulation
   YDR472W_misf -> YDR472W_misf2  (endoplasmic reticulum)

10678. YDR472W cycle accumulation sec acc kar2p complex (YDR472W_cycle_accumulation_sec_acc_Kar2p_complex)
   70 H2O + 70 ATP + YDR472W_misf2 -> 70 H+ + 70 phosphate + 70 ADP + YDR472W_misfolding_acc  (endoplasmic reticulum)

10679. YDR472W ERAD sec Dsk2p Rad23p Uba1p complex (YDR472W_ERAD7C_sec_Dsk2p_Rad23p_Uba1p_complex)
   YDR472W_misf_G6 -> YDR472W_misfolding  (cytoplasm)

10680. YDR472W_degradation_misfolding_c
   YDR472W_misfolding -> YDR472W_subunit  (cytoplasm)

10681. r_YDR472W_subunit_degradation
   367 H2O + 367 ATP + YDR472W_subunit -> 367 H+ + 367 phosphate + 16 L-glutamate + 8 L-methionine + 17 L-alanine + 17 L-glutamine + 367 ADP + 12 L-aspartate + 17 L-glycine + 17 L-arginine + 13 L-asparagine + 37 L-serine + 4 L-cysteine + 6 L-histidine + 17 L-isoleucine + 11 L-proline + 16 L-threonine + L-tryptophan + 10 L-tyrosine + 27 L-leucine + 11 L-lysine + 17 L-phenylalanine + 10 L-valine  (cytoplasm)

10682. YDR472W_s_COPII_normal_ERGL1A_sec_Sec12p_Sar1p_Sec23p_Sec24p_Erv29p_Bet1p_Bos1p_complex Pre budding complex forming for soluble proteins (YDR472W_COPII_normal_ERGL1A_sec_Sec12p_Sar1p_Sec23p_Sec24p_Erv29p_Bet1p_Bos1p_complex)
   H2O + GTP + YDR472W -> H+ + phosphate + GDP + YDR472W_COP_coated  (endoplasmic reticulum)

10683. YDR472W Mature (YDR472W_Mature)
   YDR472W -> YDR472W_mature  (Golgi)

10684. YDR472W mature transportFromGolgiToOthercompartment (YDR472W_transportFromGolgiToOthercompartment)
   YDR472W_mature -> YDR472W_folding  (Golgi)

10685. YEL002C_degradation_misfolding_c
   YEL002C_misfolding -> YEL002C_subunit  (cytoplasm)

10686. r_YEL002C_subunit_degradation
   533 H2O + 533 ATP + YEL002C_subunit -> 533 H+ + 533 phosphate + 30 L-glutamate + 2 L-methionine + 15 L-alanine + 14 L-glutamine + 533 ADP + 22 L-aspartate + 21 L-glycine + 16 L-arginine + 26 L-asparagine + 41 L-serine + 3 L-cysteine + 8 L-histidine + 25 L-isoleucine + 16 L-proline + 26 L-threonine + 8 L-tryptophan + 20 L-tyrosine + 36 L-leucine + 28 L-lysine + 24 L-phenylalanine + 30 L-valine  (cytoplasm)

10687. YEL002C M8 GLNG Golgi N linked glycosylation I sec Och1p complex (YEL002C_GLNG_Golgi_N_linked_glycosylation_I_sec_Och1p_complex)
   2 GDP-alpha-D-mannose + YEL002C_M8 -> 2 GDP + YEL002C_M8_GNG_G1  (Golgi)

10688. YEL002C M8 GLNG Golgi N linked glycosylation II sec MPOLI complex (YEL002C_GLNG_Golgi_N_linked_glycosylation_II_sec_MPOLI_complex)
   18 GDP-alpha-D-mannose + YEL002C_M8_GNG_G1 -> 18 GDP + YEL002C_M8_GNG_G2  (Golgi)

10689. YEL002C M8 GLNG Golgi N linked glycosylation III sec MPoLII complex (YEL002C_GLNG_Golgi_N_linked_glycosylation_III_sec_MPoLII_complex)
   60 GDP-alpha-D-mannose + YEL002C_M8_GNG_G2 -> 60 GDP + YEL002C_M8_GNG_G3  (Golgi)

10690. YEL002C M8 GLNG Golgi N linked glycosylation II sec Mnn1p Mnn2p Mnn5p complex (YEL002C_GLNG_Golgi_N_linked_glycosylation_II_sec_Mnn1p_Mnn2p_Mnn5p_complex)
   2 GDP-alpha-D-mannose + YEL002C_M8_GNG_G3 -> 2 GDP + YEL002C_M8_GNG_G4  (Golgi)

10691. YEL002C_M8_GNG_G4 Mature (YEL002C_Mature)
   YEL002C_M8_GNG_G4 -> YEL002C_M8_GNG_G4_mature  (Golgi)

10692. YEL036C ERAD misfold sec Kar2p complex (YEL036C_misfold_ERAD_sec_Kar2p_complex)
   13 H2O + 13 ATP + YEL036C -> 13 H+ + 13 phosphate + 13 ADP + YEL036C_misf  (endoplasmic reticulum)

10693. YEL036C_ERAD2B
   YEL036C_misf -> YEL036C_misf_G1  (endoplasmic reticulum)

10694. YEL036C_ER no real function3 (YEL036C_ERAD3B)
   YEL036C_misf_G1 -> YEL036C_misf_G2  (endoplasmic reticulum)

10695. YEL036C_ER no real function4 (YEL036C_ERAD4B)
   YEL036C_misf_G2 -> YEL036C_misf_G3  (endoplasmic reticulum)

10696. YEL036C_GPImisfoldII (YEL036C_ERAD5B)
   YEL036C_misf_G3 -> YEL036C_misf_G4  (endoplasmic reticulum)

10697. YEL036C sec Cue1p Ubc6p Ubc7p Hrd1p Hrd3p Der1p complex (YEL036C_ERADM_sec_Cue1p_Ubc6p_Ubc7p_Hrd1p_Hrd3p_Der1p_complex)
   YEL036C_misf_G4 -> YEL036C_misf_G5  (endoplasmic reticulum)

10698. YEL036C_ERADM2_sec_Cue1p_Ubc6p_Ubc7p_Doa10p_complex
   YEL036C_misf_G4 -> YEL036C_misf_G5  (endoplasmic reticulum)

10699. YEL036C_cycle_accumulation
   YEL036C_misf -> YEL036C_misf2  (endoplasmic reticulum)

10700. YEL036C cycle accumulation sec acc kar2p complex (YEL036C_cycle_accumulation_sec_acc_Kar2p_complex)
   130 H2O + 130 ATP + YEL036C_misf2 -> 130 H+ + 130 phosphate + 130 ADP + YEL036C_misfolding_acc  (endoplasmic reticulum)

10701. YEL036C ERAD sec Dsk2p Rad23p Uba1p complex (YEL036C_ERAD7C_sec_Dsk2p_Rad23p_Uba1p_complex)
   YEL036C_misf_G6 -> YEL036C_misfolding  (cytoplasm)

10702. YEL036C_degradation_misfolding_c
   YEL036C_misfolding -> YEL036C_subunit  (cytoplasm)

10703. r_YEL036C_subunit_degradation
   622 H2O + 622 ATP + YEL036C_subunit -> 622 H+ + 622 phosphate + 33 L-glutamate + 13 L-methionine + 17 L-alanine + 38 L-glutamine + 622 ADP + 41 L-aspartate + 29 L-glycine + 24 L-arginine + 28 L-asparagine + 31 L-serine + L-cysteine + 14 L-histidine + 23 L-isoleucine + 26 L-proline + 15 L-threonine + 13 L-tryptophan + 15 L-tyrosine + 40 L-leucine + 26 L-lysine + 26 L-phenylalanine + 27 L-valine  (cytoplasm)

10704. YEL036C_COPII_TransM_ERGL1B_sec_Sec12p_Sar1p_Sec23p_Sec24p_Bet1p_Bos1p_complex Pre budding complex forming for soluble proteins (YEL036C_COPII_TransM_ERGL1B_sec_Sec12p_Sar1p_Sec23p_Sec24p_Bet1p_Bos1p_complex)
   H2O + GTP + YEL036C -> H+ + phosphate + GDP + YEL036C_COP_coated  (endoplasmic reticulum)

10705. YEL036C Mature (YEL036C_Mature)
   YEL036C -> YEL036C_mature  (Golgi)

10706. YER001W_degradation_misfolding_c
   YER001W_misfolding -> YER001W_subunit  (cytoplasm)

10707. r_YER001W_subunit_degradation
   963 H2O + 963 ATP + YER001W_subunit -> 963 H+ + 963 phosphate + 52 L-glutamate + 11 L-methionine + 42 L-alanine + 24 L-glutamine + 963 ADP + 52 L-aspartate + 34 L-glycine + 32 L-arginine + 45 L-asparagine + 44 L-serine + 9 L-cysteine + 24 L-histidine + 39 L-isoleucine + 29 L-proline + 46 L-threonine + 13 L-tryptophan + 34 L-tyrosine + 62 L-leucine + 65 L-lysine + 46 L-phenylalanine + 39 L-valine  (cytoplasm)

10708. YER001W M8 GLNG Golgi N linked glycosylation I sec Och1p complex (YER001W_GLNG_Golgi_N_linked_glycosylation_I_sec_Och1p_complex)
   4 GDP-alpha-D-mannose + YER001W_M8 -> 4 GDP + YER001W_M8_GNG_G1  (Golgi)

10709. YER001W M8 GLNG Golgi N linked glycosylation II sec MPOLI complex (YER001W_GLNG_Golgi_N_linked_glycosylation_II_sec_MPOLI_complex)
   36 GDP-alpha-D-mannose + YER001W_M8_GNG_G1 -> 36 GDP + YER001W_M8_GNG_G2  (Golgi)

10710. YER001W M8 GLNG Golgi N linked glycosylation III sec MPoLII complex (YER001W_GLNG_Golgi_N_linked_glycosylation_III_sec_MPoLII_complex)
   120 GDP-alpha-D-mannose + YER001W_M8_GNG_G2 -> 120 GDP + YER001W_M8_GNG_G3  (Golgi)

10711. YER001W M8 GLNG Golgi N linked glycosylation II sec Mnn1p Mnn2p Mnn5p complex (YER001W_GLNG_Golgi_N_linked_glycosylation_II_sec_Mnn1p_Mnn2p_Mnn5p_complex)
   4 GDP-alpha-D-mannose + YER001W_M8_GNG_G3 -> 4 GDP + YER001W_M8_GNG_G4  (Golgi)

10712. YER001W_M8_GNG_G4 Mature (YER001W_Mature)
   YER001W_M8_GNG_G4 -> YER001W_M8_GNG_G4_mature  (Golgi)

10713. YER019C A ERAD misfold sec Kar2p complex (YER019C_A_misfold_ERAD_sec_Kar2p_complex)
   2 H2O + 2 ATP + YER019C_A -> 2 H+ + 2 phosphate + 2 ADP + YER019C_A_misf  (endoplasmic reticulum)

10714. YER019C_A_ERAD2B
   YER019C_A_misf -> YER019C_A_misf_G1  (endoplasmic reticulum)

10715. YER019C_A_ER no real function3 (YER019C_A_ERAD3B)
   YER019C_A_misf_G1 -> YER019C_A_misf_G2  (endoplasmic reticulum)

10716. YER019C_A_ER no real function4 (YER019C_A_ERAD4B)
   YER019C_A_misf_G2 -> YER019C_A_misf_G3  (endoplasmic reticulum)

10717. YER019C A GPImisfoldII (YER019C_A_ERAD5B)
   YER019C_A_misf_G3 -> YER019C_A_misf_G4  (endoplasmic reticulum)

10718. YER019C A sec Cue1p Ubc6p Ubc7p Hrd1p Hrd3p Der1p complex (YER019C_A_ERADM_sec_Cue1p_Ubc6p_Ubc7p_Hrd1p_Hrd3p_Der1p_complex)
   YER019C_A_misf_G4 -> YER019C_A_misf_G5  (endoplasmic reticulum)

10719. YER019C_A_ERADM2_sec_Cue1p_Ubc6p_Ubc7p_Doa10p_complex
   YER019C_A_misf_G4 -> YER019C_A_misf_G5  (endoplasmic reticulum)

10720. YER019C_A_cycle_accumulation
   YER019C_A_misf -> YER019C_A_misf2  (endoplasmic reticulum)

10721. YER019C A cycle accumulation sec acc kar2p complex (YER019C_A_cycle_accumulation_sec_acc_Kar2p_complex)
   20 H2O + 20 ATP + YER019C_A_misf2 -> 20 H+ + 20 phosphate + 20 ADP + YER019C_A_misfolding_acc  (endoplasmic reticulum)

10722. YER019C A ERAD sec Dsk2p Rad23p Uba1p complex (YER019C_A_ERAD7C_sec_Dsk2p_Rad23p_Uba1p_complex)
   YER019C_A_misf_G6 -> YER019C_A_misfolding  (cytoplasm)

10723. YER019C_A_degradation_misfolding_c
   YER019C_A_misfolding -> YER019C_A_subunit  (cytoplasm)

10724. r_YER019C_A_subunit_degradation
   114 H2O + 114 ATP + YER019C_A_subunit -> 114 H+ + 114 phosphate + 2 L-glutamate + 2 L-methionine + 7 L-alanine + 7 L-glutamine + 114 ADP + 2 L-aspartate + 7 L-glycine + 5 L-arginine + L-asparagine + 10 L-serine + 2 L-histidine + 7 L-isoleucine + 3 L-proline + 6 L-threonine + 2 L-tyrosine + 9 L-leucine + 6 L-lysine + 5 L-phenylalanine + 6 L-valine  (cytoplasm)

10725. YER019C_A_COPII_TransM_ERGL1B_sec_Sec12p_Sar1p_Sec23p_Sec24p_Bet1p_Bos1p_complex Pre budding complex forming for soluble proteins (YER019C_A_COPII_TransM_ERGL1B_sec_Sec12p_Sar1p_Sec23p_Sec24p_Bet1p_Bos1p_complex)
   H2O + GTP + YER019C_A -> H+ + phosphate + GDP + YER019C_A_COP_coated  (endoplasmic reticulum)

10726. YER019C_A Mature (YER019C_A_Mature)
   YER019C_A -> YER019C_A_mature  (Golgi)

10727. YER083C_degradation_misfolding_c
   YER083C_misfolding -> YER083C_subunit  (cytoplasm)

10728. r_YER083C_subunit_degradation
   370 H2O + 370 ATP + YER083C_subunit -> 370 H+ + 370 phosphate + 10 L-glutamate + 6 L-methionine + 26 L-alanine + 13 L-glutamine + 370 ADP + 11 L-aspartate + 12 L-glycine + 10 L-arginine + 14 L-asparagine + 29 L-serine + 4 L-histidine + 14 L-isoleucine + 19 L-proline + 19 L-threonine + 5 L-tryptophan + 9 L-tyrosine + 43 L-leucine + 18 L-lysine + 11 L-phenylalanine + 13 L-valine  (cytoplasm)

10729. YER083C M8 GLNG Golgi N linked glycosylation I sec Och1p complex (YER083C_GLNG_Golgi_N_linked_glycosylation_I_sec_Och1p_complex)
   2 GDP-alpha-D-mannose + YER083C_M8 -> 2 GDP + YER083C_M8_GNG_G1  (Golgi)

10730. YER083C M8 GLNG Golgi N linked glycosylation II sec MPOLI complex (YER083C_GLNG_Golgi_N_linked_glycosylation_II_sec_MPOLI_complex)
   18 GDP-alpha-D-mannose + YER083C_M8_GNG_G1 -> 18 GDP + YER083C_M8_GNG_G2  (Golgi)

10731. YER083C M8 GLNG Golgi N linked glycosylation III sec MPoLII complex (YER083C_GLNG_Golgi_N_linked_glycosylation_III_sec_MPoLII_complex)
   60 GDP-alpha-D-mannose + YER083C_M8_GNG_G2 -> 60 GDP + YER083C_M8_GNG_G3  (Golgi)

10732. YER083C M8 GLNG Golgi N linked glycosylation II sec Mnn1p Mnn2p Mnn5p complex (YER083C_GLNG_Golgi_N_linked_glycosylation_II_sec_Mnn1p_Mnn2p_Mnn5p_complex)
   2 GDP-alpha-D-mannose + YER083C_M8_GNG_G3 -> 2 GDP + YER083C_M8_GNG_G4  (Golgi)

10733. YER083C_M8_GNG_G4 Mature (YER083C_Mature)
   YER083C_M8_GNG_G4 -> YER083C_M8_GNG_G4_mature  (Golgi)

10734. YER087C B ERAD misfold sec Kar2p complex (YER087C_B_misfold_ERAD_sec_Kar2p_complex)
   2 H2O + 2 ATP + YER087C_B -> 2 H+ + 2 phosphate + 2 ADP + YER087C_B_misf  (endoplasmic reticulum)

10735. YER087C_B_ERAD2B
   YER087C_B_misf -> YER087C_B_misf_G1  (endoplasmic reticulum)

10736. YER087C_B_ER no real function3 (YER087C_B_ERAD3B)
   YER087C_B_misf_G1 -> YER087C_B_misf_G2  (endoplasmic reticulum)

10737. YER087C_B_ER no real function4 (YER087C_B_ERAD4B)
   YER087C_B_misf_G2 -> YER087C_B_misf_G3  (endoplasmic reticulum)

10738. YER087C B GPImisfoldII (YER087C_B_ERAD5B)
   YER087C_B_misf_G3 -> YER087C_B_misf_G4  (endoplasmic reticulum)

10739. YER087C B sec Cue1p Ubc6p Ubc7p Hrd1p Hrd3p Der1p complex (YER087C_B_ERADM_sec_Cue1p_Ubc6p_Ubc7p_Hrd1p_Hrd3p_Der1p_complex)
   YER087C_B_misf_G4 -> YER087C_B_misf_G5  (endoplasmic reticulum)

10740. YER087C_B_ERADM2_sec_Cue1p_Ubc6p_Ubc7p_Doa10p_complex
   YER087C_B_misf_G4 -> YER087C_B_misf_G5  (endoplasmic reticulum)

10741. YER087C_B_cycle_accumulation
   YER087C_B_misf -> YER087C_B_misf2  (endoplasmic reticulum)

10742. YER087C B cycle accumulation sec acc kar2p complex (YER087C_B_cycle_accumulation_sec_acc_Kar2p_complex)
   20 H2O + 20 ATP + YER087C_B_misf2 -> 20 H+ + 20 phosphate + 20 ADP + YER087C_B_misfolding_acc  (endoplasmic reticulum)

10743. YER087C B ERAD sec Dsk2p Rad23p Uba1p complex (YER087C_B_ERAD7C_sec_Dsk2p_Rad23p_Uba1p_complex)
   YER087C_B_misf_G6 -> YER087C_B_misfolding  (cytoplasm)

10744. YER087C_B_degradation_misfolding_c
   YER087C_B_misfolding -> YER087C_B_subunit  (cytoplasm)

10745. r_YER087C_B_subunit_degradation
   106 H2O + 106 ATP + YER087C_B_subunit -> 106 H+ + 106 phosphate + L-glutamate + 2 L-methionine + 7 L-alanine + 4 L-glutamine + 106 ADP + 2 L-aspartate + 6 L-glycine + 3 L-arginine + 4 L-asparagine + 10 L-serine + L-histidine + 4 L-isoleucine + 5 L-proline + 4 L-threonine + L-tyrosine + 8 L-leucine + 8 L-lysine + 4 L-phenylalanine + 9 L-valine  (cytoplasm)

10746. YER087C_B_COPII_TransM_ERGL1B_sec_Sec12p_Sar1p_Sec23p_Sec24p_Bet1p_Bos1p_complex Pre budding complex forming for soluble proteins (YER087C_B_COPII_TransM_ERGL1B_sec_Sec12p_Sar1p_Sec23p_Sec24p_Bet1p_Bos1p_complex)
   H2O + GTP + YER087C_B -> H+ + phosphate + GDP + YER087C_B_COP_coated  (endoplasmic reticulum)

10747. YER087C_B Mature (YER087C_B_Mature)
   YER087C_B -> YER087C_B_mature  (Golgi)

10748. YER100W ERAD misfold sec Kar2p complex (YER100W_misfold_ERAD_sec_Kar2p_complex)
   6 H2O + 6 ATP + YER100W -> 6 H+ + 6 phosphate + 6 ADP + YER100W_misf  (endoplasmic reticulum)

10749. YER100W_ERAD2B
   YER100W_misf -> YER100W_misf_G1  (endoplasmic reticulum)

10750. YER100W_ER no real function3 (YER100W_ERAD3B)
   YER100W_misf_G1 -> YER100W_misf_G2  (endoplasmic reticulum)

10751. YER100W_ER no real function4 (YER100W_ERAD4B)
   YER100W_misf_G2 -> YER100W_misf_G3  (endoplasmic reticulum)

10752. YER100W_GPImisfoldII (YER100W_ERAD5B)
   YER100W_misf_G3 -> YER100W_misf_G4  (endoplasmic reticulum)

10753. YER100W sec Cue1p Ubc6p Ubc7p Hrd1p Hrd3p Der1p complex (YER100W_ERADM_sec_Cue1p_Ubc6p_Ubc7p_Hrd1p_Hrd3p_Der1p_complex)
   YER100W_misf_G4 -> YER100W_misf_G5  (endoplasmic reticulum)

10754. YER100W_ERADM2_sec_Cue1p_Ubc6p_Ubc7p_Doa10p_complex
   YER100W_misf_G4 -> YER100W_misf_G5  (endoplasmic reticulum)

10755. YER100W_cycle_accumulation
   YER100W_misf -> YER100W_misf2  (endoplasmic reticulum)

10756. YER100W cycle accumulation sec acc kar2p complex (YER100W_cycle_accumulation_sec_acc_Kar2p_complex)
   60 H2O + 60 ATP + YER100W_misf2 -> 60 H+ + 60 phosphate + 60 ADP + YER100W_misfolding_acc  (endoplasmic reticulum)

10757. YER100W ERAD sec Dsk2p Rad23p Uba1p complex (YER100W_ERAD7C_sec_Dsk2p_Rad23p_Uba1p_complex)
   YER100W_misf_G6 -> YER100W_misfolding  (cytoplasm)

10758. YER100W_degradation_misfolding_c
   YER100W_misfolding -> YER100W_subunit  (cytoplasm)

10759. r_YER100W_subunit_degradation
   325 H2O + 325 ATP + YER100W_subunit -> 325 H+ + 325 phosphate + 19 L-glutamate + 8 L-methionine + 14 L-alanine + 7 L-glutamine + 325 ADP + 15 L-aspartate + 13 L-glycine + 11 L-arginine + 15 L-asparagine + 17 L-serine + L-cysteine + 5 L-histidine + 16 L-isoleucine + 18 L-proline + 21 L-threonine + 3 L-tryptophan + 10 L-tyrosine + 20 L-leucine + 19 L-lysine + 10 L-phenylalanine + 9 L-valine  (cytoplasm)

10760. YER100W_COPII_TransM_ERGL1B_sec_Sec12p_Sar1p_Sec23p_Sec24p_Bet1p_Bos1p_complex Pre budding complex forming for soluble proteins (YER100W_COPII_TransM_ERGL1B_sec_Sec12p_Sar1p_Sec23p_Sec24p_Bet1p_Bos1p_complex)
   H2O + GTP + YER100W -> H+ + phosphate + GDP + YER100W_COP_coated  (endoplasmic reticulum)

10761. YER100W Mature (YER100W_Mature)
   YER100W -> YER100W_mature  (Golgi)

10762. YFL025C_GPI_the luminal part of the protein is attached to a GPI anchor via a phosphoethanolaminethe luminal part of the protein is attached to a GPI anchor via a phosphoethanolamine_GPIR_complex (YFL025C_GPIRI_sec_GPIR_complex)
   6-O-2-O-((2-aminoethyl)phosphoryl)-alpha-D-mannosyl-(1-2)-{alpha-D-mannosyl-2-O-((2-aminoethyl)phosphoryl)-(1-2)-alpha-D-mannosyl-(1-6)-2-O-((2-aminoethyl)phosphoryl)-alpha-D-mannosyl-(1-4)-alpha-D-glucosaminyl}-O-acyl-1-phosphatidyl-1D-myo-inositol + YFL025C -> H2O + YFL025C_GPI_G1  (endoplasmic reticulum)

10763. YFL025C_GPI_removal of the unsaturated acyl chain at the sn-2 position of diacylglycerol to form lyso-GPI_Per1p (YFL025C_GPIRIII_sec_Per1p_complex)
   H2O + YFL025C_GPI_G2 -> oleate + YFL025C_GPI_G3  (endoplasmic reticulum)

10764. YFL025C_GPI_C26 saturated acyl chain is transferred to the sn-2 position_Gup1p (YFL025C_GPIRIV_sec_Gup1p_complex)
   hexacosanoyl-CoA + YFL025C_GPI_G3 -> H+ + coenzyme A + YFL025C_GPI_G4  (endoplasmic reticulum)

10765. YFL025C_degradation_misfolding_c
   YFL025C_misfolding -> YFL025C_subunit  (cytoplasm)

10766. r_YFL025C_subunit_degradation
   1337 H2O + 1337 ATP + YFL025C_subunit -> 1337 H+ + 1337 phosphate + 51 L-glutamate + 26 L-methionine + 52 L-alanine + 32 L-glutamine + 1337 ADP + 47 L-aspartate + 41 L-glycine + 38 L-arginine + 66 L-asparagine + 90 L-serine + 9 L-cysteine + 24 L-histidine + 87 L-isoleucine + 46 L-proline + 53 L-threonine + 15 L-tryptophan + 43 L-tyrosine + 135 L-leucine + 51 L-lysine + 67 L-phenylalanine + 57 L-valine  (cytoplasm)

10767. YFL025C GPI G6 M8 GLNG Golgi N linked glycosylation I sec Och1p complex (YFL025C_GLNG_Golgi_N_linked_glycosylation_I_sec_Och1p_complex)
   11 GDP-alpha-D-mannose + YFL025C_GPI_G6_M8 -> 11 GDP + YFL025C_GPI_G6_M8_GNG_G1  (Golgi)

10768. YFL025C GPI G6 M8 GLNG Golgi N linked glycosylation II sec MPOLI complex (YFL025C_GLNG_Golgi_N_linked_glycosylation_II_sec_MPOLI_complex)
   99 GDP-alpha-D-mannose + YFL025C_GPI_G6_M8_GNG_G1 -> 99 GDP + YFL025C_GPI_G6_M8_GNG_G2  (Golgi)

10769. YFL025C GPI G6 M8 GLNG Golgi N linked glycosylation III sec MPoLII complex (YFL025C_GLNG_Golgi_N_linked_glycosylation_III_sec_MPoLII_complex)
   330 GDP-alpha-D-mannose + YFL025C_GPI_G6_M8_GNG_G2 -> 330 GDP + YFL025C_GPI_G6_M8_GNG_G3  (Golgi)

10770. YFL025C GPI G6 M8 GLNG Golgi N linked glycosylation II sec Mnn1p Mnn2p Mnn5p complex (YFL025C_GLNG_Golgi_N_linked_glycosylation_II_sec_Mnn1p_Mnn2p_Mnn5p_complex)
   11 GDP-alpha-D-mannose + YFL025C_GPI_G6_M8_GNG_G3 -> 11 GDP + YFL025C_GPI_G6_M8_GNG_G4  (Golgi)

10771. YFL025C_GPI_G6_M8_GNG_G4 Mature (YFL025C_Mature)
   YFL025C_GPI_G6_M8_GNG_G4 -> YFL025C_GPI_G6_M8_GNG_G4_mature  (Golgi)

10772. YFL038C ERAD misfold sec Kar2p complex (YFL038C_misfold_ERAD_sec_Kar2p_complex)
   5 H2O + 5 ATP + YFL038C -> 5 H+ + 5 phosphate + 5 ADP + YFL038C_misf  (endoplasmic reticulum)

10773. YFL038C_ERAD2B
   YFL038C_misf -> YFL038C_misf_G1  (endoplasmic reticulum)

10774. YFL038C_ER no real function3 (YFL038C_ERAD3B)
   YFL038C_misf_G1 -> YFL038C_misf_G2  (endoplasmic reticulum)

10775. YFL038C_ER no real function4 (YFL038C_ERAD4B)
   YFL038C_misf_G2 -> YFL038C_misf_G3  (endoplasmic reticulum)

10776. YFL038C_GPImisfoldII (YFL038C_ERAD5B)
   YFL038C_misf_G3 -> YFL038C_misf_G4  (endoplasmic reticulum)

10777. YFL038C_Survaliancecplx formation of misfoled protein_Yos9p_Hrd3p_Hrd1p_Usa1p_Der1p (YFL038C_ERADL_sec_Cue1p_Ubc6p_Ubc7p_Yos9p_Hrd1p_Hrd3p_Der1p_Usa1p_complex)
   YFL038C_misf_G4 -> YFL038C_misf_G5  (endoplasmic reticulum)

10778. YFL038C_cycle_accumulation
   YFL038C_misf -> YFL038C_misf2  (endoplasmic reticulum)

10779. YFL038C cycle accumulation sec acc kar2p complex (YFL038C_cycle_accumulation_sec_acc_Kar2p_complex)
   50 H2O + 50 ATP + YFL038C_misf2 -> 50 H+ + 50 phosphate + 50 ADP + YFL038C_misfolding_acc  (endoplasmic reticulum)

10780. YFL038C ERAD sec Dsk2p Rad23p Uba1p complex (YFL038C_ERAD7C_sec_Dsk2p_Rad23p_Uba1p_complex)
   YFL038C_misf_G6 -> YFL038C_misfolding  (cytoplasm)

10781. YFL038C_degradation_misfolding_c
   YFL038C_misfolding -> YFL038C_subunit  (cytoplasm)

10782. r_YFL038C_subunit_degradation
   267 H2O + 267 ATP + YFL038C_subunit -> 267 H+ + 267 phosphate + 12 L-glutamate + 6 L-methionine + 8 L-alanine + 9 L-glutamine + 267 ADP + 17 L-aspartate + 15 L-glycine + 7 L-arginine + 12 L-asparagine + 15 L-serine + 4 L-cysteine + L-histidine + 11 L-isoleucine + L-proline + 18 L-threonine + 2 L-tryptophan + 9 L-tyrosine + 20 L-leucine + 18 L-lysine + 8 L-phenylalanine + 14 L-valine  (cytoplasm)

10783. YFL038C_s_COPII_normal_ERGL1A_sec_Sec12p_Sar1p_Sec23p_Sec24p_Erv29p_Bet1p_Bos1p_complex Pre budding complex forming for soluble proteins (YFL038C_COPII_normal_ERGL1A_sec_Sec12p_Sar1p_Sec23p_Sec24p_Erv29p_Bet1p_Bos1p_complex)
   H2O + GTP + YFL038C -> H+ + phosphate + GDP + YFL038C_COP_coated  (endoplasmic reticulum)

10784. YFL038C Mature (YFL038C_Mature)
   YFL038C -> YFL038C_mature  (Golgi)

10785. YFR051C ERAD misfold sec Kar2p complex (YFR051C_misfold_ERAD_sec_Kar2p_complex)
   14 H2O + 14 ATP + YFR051C -> 14 H+ + 14 phosphate + 14 ADP + YFR051C_misf  (endoplasmic reticulum)

10786. YFR051C_ERAD2B
   YFR051C_misf -> YFR051C_misf_G1  (endoplasmic reticulum)

10787. YFR051C_ER no real function3 (YFR051C_ERAD3B)
   YFR051C_misf_G1 -> YFR051C_misf_G2  (endoplasmic reticulum)

10788. YFR051C_ER no real function4 (YFR051C_ERAD4B)
   YFR051C_misf_G2 -> YFR051C_misf_G3  (endoplasmic reticulum)

10789. YFR051C_GPImisfoldII (YFR051C_ERAD5B)
   YFR051C_misf_G3 -> YFR051C_misf_G4  (endoplasmic reticulum)

10790. YFR051C_Survaliancecplx formation of misfoled protein_Yos9p_Hrd3p_Hrd1p_Usa1p_Der1p (YFR051C_ERADL_sec_Cue1p_Ubc6p_Ubc7p_Yos9p_Hrd1p_Hrd3p_Der1p_Usa1p_complex)
   YFR051C_misf_G4 -> YFR051C_misf_G5  (endoplasmic reticulum)

10791. YFR051C_cycle_accumulation
   YFR051C_misf -> YFR051C_misf2  (endoplasmic reticulum)

10792. YFR051C cycle accumulation sec acc kar2p complex (YFR051C_cycle_accumulation_sec_acc_Kar2p_complex)
   140 H2O + 140 ATP + YFR051C_misf2 -> 140 H+ + 140 phosphate + 140 ADP + YFR051C_misfolding_acc  (endoplasmic reticulum)

10793. YFR051C ERAD sec Dsk2p Rad23p Uba1p complex (YFR051C_ERAD7C_sec_Dsk2p_Rad23p_Uba1p_complex)
   YFR051C_misf_G6 -> YFR051C_misfolding  (cytoplasm)

10794. YFR051C_degradation_misfolding_c
   YFR051C_misfolding -> YFR051C_subunit  (cytoplasm)

10795. r_YFR051C_subunit_degradation
   709 H2O + 709 ATP + YFR051C_subunit -> 709 H+ + 709 phosphate + 42 L-glutamate + 13 L-methionine + 45 L-alanine + 25 L-glutamine + 709 ADP + 35 L-aspartate + 24 L-glycine + 25 L-arginine + 26 L-asparagine + 64 L-serine + L-cysteine + 14 L-histidine + 39 L-isoleucine + 24 L-proline + 29 L-threonine + 2 L-tryptophan + 16 L-tyrosine + 41 L-leucine + 28 L-lysine + 23 L-phenylalanine + 31 L-valine  (cytoplasm)

10796. YFR051C_s_COPII_normal_ERGL1A_sec_Sec12p_Sar1p_Sec23p_Sec24p_Erv29p_Bet1p_Bos1p_complex Pre budding complex forming for soluble proteins (YFR051C_COPII_normal_ERGL1A_sec_Sec12p_Sar1p_Sec23p_Sec24p_Erv29p_Bet1p_Bos1p_complex)
   H2O + GTP + YFR051C -> H+ + phosphate + GDP + YFR051C_COP_coated  (endoplasmic reticulum)

10797. YFR051C Mature (YFR051C_Mature)
   YFR051C -> YFR051C_mature  (Golgi)

10798. YFR051C mature transportFromGolgiToOthercompartment (YFR051C_transportFromGolgiToOthercompartment)
   YFR051C_mature -> YFR051C_folding  (Golgi)

10799. YGL020C ERAD misfold sec Kar2p complex (YGL020C_misfold_ERAD_sec_Kar2p_complex)
   6 H2O + 6 ATP + YGL020C -> 6 H+ + 6 phosphate + 6 ADP + YGL020C_misf  (endoplasmic reticulum)

10800. YGL020C_ERAD2B
   YGL020C_misf -> YGL020C_misf_G1  (endoplasmic reticulum)

10801. YGL020C_ER no real function3 (YGL020C_ERAD3B)
   YGL020C_misf_G1 -> YGL020C_misf_G2  (endoplasmic reticulum)

10802. YGL020C_ER no real function4 (YGL020C_ERAD4B)
   YGL020C_misf_G2 -> YGL020C_misf_G3  (endoplasmic reticulum)

10803. YGL020C_GPImisfoldII (YGL020C_ERAD5B)
   YGL020C_misf_G3 -> YGL020C_misf_G4  (endoplasmic reticulum)

10804. YGL020C sec Cue1p Ubc6p Ubc7p Hrd1p Hrd3p Der1p complex (YGL020C_ERADM_sec_Cue1p_Ubc6p_Ubc7p_Hrd1p_Hrd3p_Der1p_complex)
   YGL020C_misf_G4 -> YGL020C_misf_G5  (endoplasmic reticulum)

10805. YGL020C_ERADM2_sec_Cue1p_Ubc6p_Ubc7p_Doa10p_complex
   YGL020C_misf_G4 -> YGL020C_misf_G5  (endoplasmic reticulum)

10806. YGL020C_cycle_accumulation
   YGL020C_misf -> YGL020C_misf2  (endoplasmic reticulum)

10807. YGL020C cycle accumulation sec acc kar2p complex (YGL020C_cycle_accumulation_sec_acc_Kar2p_complex)
   60 H2O + 60 ATP + YGL020C_misf2 -> 60 H+ + 60 phosphate + 60 ADP + YGL020C_misfolding_acc  (endoplasmic reticulum)

10808. YGL020C ERAD sec Dsk2p Rad23p Uba1p complex (YGL020C_ERAD7C_sec_Dsk2p_Rad23p_Uba1p_complex)
   YGL020C_misf_G6 -> YGL020C_misfolding  (cytoplasm)

10809. YGL020C_degradation_misfolding_c
   YGL020C_misfolding -> YGL020C_subunit  (cytoplasm)

10810. r_YGL020C_subunit_degradation
   278 H2O + 278 ATP + YGL020C_subunit -> 278 H+ + 278 phosphate + 14 L-glutamate + 6 L-methionine + 15 L-alanine + 8 L-glutamine + 278 ADP + 10 L-aspartate + 8 L-glycine + 4 L-arginine + 12 L-asparagine + 17 L-serine + 6 L-histidine + 12 L-isoleucine + 7 L-proline + 9 L-threonine + 7 L-tryptophan + 6 L-tyrosine + 24 L-leucine + 24 L-lysine + 12 L-phenylalanine + 14 L-valine  (cytoplasm)

10811. YGL020C_COPII_TransM_ERGL1B_sec_Sec12p_Sar1p_Sec23p_Sec24p_Bet1p_Bos1p_complex Pre budding complex forming for soluble proteins (YGL020C_COPII_TransM_ERGL1B_sec_Sec12p_Sar1p_Sec23p_Sec24p_Bet1p_Bos1p_complex)
   H2O + GTP + YGL020C -> H+ + phosphate + GDP + YGL020C_COP_coated  (endoplasmic reticulum)

10812. YGL020C Mature (YGL020C_Mature)
   YGL020C -> YGL020C_mature  (Golgi)

10813. YGL137W ERAD misfold sec Kar2p complex (YGL137W_misfold_ERAD_sec_Kar2p_complex)
   22 H2O + 22 ATP + YGL137W -> 22 H+ + 22 phosphate + 22 ADP + YGL137W_misf  (endoplasmic reticulum)

10814. YGL137W_ERAD2B
   YGL137W_misf -> YGL137W_misf_G1  (endoplasmic reticulum)

10815. YGL137W_ER no real function3 (YGL137W_ERAD3B)
   YGL137W_misf_G1 -> YGL137W_misf_G2  (endoplasmic reticulum)

10816. YGL137W_ER no real function4 (YGL137W_ERAD4B)
   YGL137W_misf_G2 -> YGL137W_misf_G3  (endoplasmic reticulum)

10817. YGL137W_GPImisfoldII (YGL137W_ERAD5B)
   YGL137W_misf_G3 -> YGL137W_misf_G4  (endoplasmic reticulum)

10818. YGL137W_Survaliancecplx formation of misfoled protein_Yos9p_Hrd3p_Hrd1p_Usa1p_Der1p (YGL137W_ERADL_sec_Cue1p_Ubc6p_Ubc7p_Yos9p_Hrd1p_Hrd3p_Der1p_Usa1p_complex)
   YGL137W_misf_G4 -> YGL137W_misf_G5  (endoplasmic reticulum)

10819. YGL137W_cycle_accumulation
   YGL137W_misf -> YGL137W_misf2  (endoplasmic reticulum)

10820. YGL137W cycle accumulation sec acc kar2p complex (YGL137W_cycle_accumulation_sec_acc_Kar2p_complex)
   220 H2O + 220 ATP + YGL137W_misf2 -> 220 H+ + 220 phosphate + 220 ADP + YGL137W_misfolding_acc  (endoplasmic reticulum)

10821. YGL137W ERAD sec Dsk2p Rad23p Uba1p complex (YGL137W_ERAD7C_sec_Dsk2p_Rad23p_Uba1p_complex)
   YGL137W_misf_G6 -> YGL137W_misfolding  (cytoplasm)

10822. YGL137W_degradation_misfolding_c
   YGL137W_misfolding -> YGL137W_subunit  (cytoplasm)

10823. r_YGL137W_subunit_degradation
   1155 H2O + 1155 ATP + YGL137W_subunit -> 1155 H+ + 1155 phosphate + 77 L-glutamate + 9 L-methionine + 63 L-alanine + 28 L-glutamine + 1155 ADP + 61 L-aspartate + 63 L-glycine + 30 L-arginine + 52 L-asparagine + 66 L-serine + 6 L-cysteine + 14 L-histidine + 41 L-isoleucine + 32 L-proline + 55 L-threonine + 20 L-tryptophan + 33 L-tyrosine + 78 L-leucine + 51 L-lysine + 43 L-phenylalanine + 68 L-valine  (cytoplasm)

10824. YGL137W_s_COPII_normal_ERGL1A_sec_Sec12p_Sar1p_Sec23p_Sec24p_Erv29p_Bet1p_Bos1p_complex Pre budding complex forming for soluble proteins (YGL137W_COPII_normal_ERGL1A_sec_Sec12p_Sar1p_Sec23p_Sec24p_Erv29p_Bet1p_Bos1p_complex)
   H2O + GTP + YGL137W -> H+ + phosphate + GDP + YGL137W_COP_coated  (endoplasmic reticulum)

10825. YGL137W Mature (YGL137W_Mature)
   YGL137W -> YGL137W_mature  (Golgi)

10826. YGL137W mature transportFromGolgiToOthercompartment (YGL137W_transportFromGolgiToOthercompartment)
   YGL137W_mature -> YGL137W_folding  (Golgi)

10827. YGL200C ERAD misfold sec Kar2p complex (YGL200C_misfold_ERAD_sec_Kar2p_complex)
   5 H2O + 5 ATP + YGL200C -> 5 H+ + 5 phosphate + 5 ADP + YGL200C_misf  (endoplasmic reticulum)

10828. YGL200C_ERAD2B
   YGL200C_misf -> YGL200C_misf_G1  (endoplasmic reticulum)

10829. YGL200C_ER no real function3 (YGL200C_ERAD3B)
   YGL200C_misf_G1 -> YGL200C_misf_G2  (endoplasmic reticulum)

10830. YGL200C_ER no real function4 (YGL200C_ERAD4B)
   YGL200C_misf_G2 -> YGL200C_misf_G3  (endoplasmic reticulum)

10831. YGL200C_GPImisfoldII (YGL200C_ERAD5B)
   YGL200C_misf_G3 -> YGL200C_misf_G4  (endoplasmic reticulum)

10832. YGL200C sec Cue1p Ubc6p Ubc7p Hrd1p Hrd3p Der1p complex (YGL200C_ERADM_sec_Cue1p_Ubc6p_Ubc7p_Hrd1p_Hrd3p_Der1p_complex)
   YGL200C_misf_G4 -> YGL200C_misf_G5  (endoplasmic reticulum)

10833. YGL200C_ERADM2_sec_Cue1p_Ubc6p_Ubc7p_Doa10p_complex
   YGL200C_misf_G4 -> YGL200C_misf_G5  (endoplasmic reticulum)

10834. YGL200C_cycle_accumulation
   YGL200C_misf -> YGL200C_misf2  (endoplasmic reticulum)

10835. YGL200C cycle accumulation sec acc kar2p complex (YGL200C_cycle_accumulation_sec_acc_Kar2p_complex)
   50 H2O + 50 ATP + YGL200C_misf2 -> 50 H+ + 50 phosphate + 50 ADP + YGL200C_misfolding_acc  (endoplasmic reticulum)

10836. YGL200C ERAD sec Dsk2p Rad23p Uba1p complex (YGL200C_ERAD7C_sec_Dsk2p_Rad23p_Uba1p_complex)
   YGL200C_misf_G6 -> YGL200C_misfolding  (cytoplasm)

10837. YGL200C_degradation_misfolding_c
   YGL200C_misfolding -> YGL200C_subunit  (cytoplasm)

10838. r_YGL200C_subunit_degradation
   237 H2O + 237 ATP + YGL200C_subunit -> 237 H+ + 237 phosphate + 12 L-glutamate + L-methionine + 5 L-alanine + 7 L-glutamine + 237 ADP + 12 L-aspartate + 10 L-glycine + 13 L-arginine + 10 L-asparagine + 15 L-serine + 2 L-cysteine + 6 L-histidine + 11 L-isoleucine + 5 L-proline + 14 L-threonine + 2 L-tryptophan + 8 L-tyrosine + 16 L-leucine + 8 L-lysine + 12 L-phenylalanine + 15 L-valine  (cytoplasm)

10839. YGL200C_COPII_TransM_ERGL1B_sec_Sec12p_Sar1p_Sec23p_Sec24p_Bet1p_Bos1p_complex Pre budding complex forming for soluble proteins (YGL200C_COPII_TransM_ERGL1B_sec_Sec12p_Sar1p_Sec23p_Sec24p_Bet1p_Bos1p_complex)
   H2O + GTP + YGL200C -> H+ + phosphate + GDP + YGL200C_COP_coated  (endoplasmic reticulum)

10840. YGL200C Mature (YGL200C_Mature)
   YGL200C -> YGL200C_mature  (Golgi)

10841. YGL226C A ERAD misfold sec Kar2p complex (YGL226C_A_misfold_ERAD_sec_Kar2p_complex)
   2 H2O + 2 ATP + YGL226C_A -> 2 H+ + 2 phosphate + 2 ADP + YGL226C_A_misf  (endoplasmic reticulum)

10842. YGL226C_A_ERAD2B
   YGL226C_A_misf -> YGL226C_A_misf_G1  (endoplasmic reticulum)

10843. YGL226C_A_ER no real function3 (YGL226C_A_ERAD3B)
   YGL226C_A_misf_G1 -> YGL226C_A_misf_G2  (endoplasmic reticulum)

10844. YGL226C_A_ER no real function4 (YGL226C_A_ERAD4B)
   YGL226C_A_misf_G2 -> YGL226C_A_misf_G3  (endoplasmic reticulum)

10845. YGL226C A GPImisfoldII (YGL226C_A_ERAD5B)
   YGL226C_A_misf_G3 -> YGL226C_A_misf_G4  (endoplasmic reticulum)

10846. YGL226C A sec Cue1p Ubc6p Ubc7p Hrd1p Hrd3p Der1p complex (YGL226C_A_ERADM_sec_Cue1p_Ubc6p_Ubc7p_Hrd1p_Hrd3p_Der1p_complex)
   YGL226C_A_misf_G4 -> YGL226C_A_misf_G5  (endoplasmic reticulum)

10847. YGL226C_A_ERADM2_sec_Cue1p_Ubc6p_Ubc7p_Doa10p_complex
   YGL226C_A_misf_G4 -> YGL226C_A_misf_G5  (endoplasmic reticulum)

10848. YGL226C_A_cycle_accumulation
   YGL226C_A_misf -> YGL226C_A_misf2  (endoplasmic reticulum)

10849. YGL226C A cycle accumulation sec acc kar2p complex (YGL226C_A_cycle_accumulation_sec_acc_Kar2p_complex)
   20 H2O + 20 ATP + YGL226C_A_misf2 -> 20 H+ + 20 phosphate + 20 ADP + YGL226C_A_misfolding_acc  (endoplasmic reticulum)

10850. YGL226C A ERAD sec Dsk2p Rad23p Uba1p complex (YGL226C_A_ERAD7C_sec_Dsk2p_Rad23p_Uba1p_complex)
   YGL226C_A_misf_G6 -> YGL226C_A_misfolding  (cytoplasm)

10851. YGL226C_A_degradation_misfolding_c
   YGL226C_A_misfolding -> YGL226C_A_subunit  (cytoplasm)

10852. r_YGL226C_A_subunit_degradation
   84 H2O + 84 ATP + YGL226C_A_subunit -> 84 H+ + 84 phosphate + L-methionine + 6 L-alanine + L-glutamine + 84 ADP + L-aspartate + 5 L-glycine + L-asparagine + 9 L-serine + L-cysteine + 5 L-isoleucine + L-proline + 5 L-threonine + 3 L-tyrosine + 9 L-leucine + 4 L-lysine + 7 L-phenylalanine + 7 L-valine  (cytoplasm)

10853. YGL226C_A_COPII_TransM_ERGL1B_sec_Sec12p_Sar1p_Sec23p_Sec24p_Bet1p_Bos1p_complex Pre budding complex forming for soluble proteins (YGL226C_A_COPII_TransM_ERGL1B_sec_Sec12p_Sar1p_Sec23p_Sec24p_Bet1p_Bos1p_complex)
   H2O + GTP + YGL226C_A -> H+ + phosphate + GDP + YGL226C_A_COP_coated  (endoplasmic reticulum)

10854. YGL226C_A Mature (YGL226C_A_Mature)
   YGL226C_A -> YGL226C_A_mature  (Golgi)

10855. YGL226C_A_mature_GLER3_final demand (YGL226C_A_GLER3_Final_demand)
   YGL226C_A_mature -> YGL226C_A_folding  (endoplasmic reticulum)

10856. YGR048W ERAD misfold sec Kar2p complex (YGR048W_misfold_ERAD_sec_Kar2p_complex)
   9 H2O + 9 ATP + YGR048W -> 9 H+ + 9 phosphate + 9 ADP + YGR048W_misf  (endoplasmic reticulum)

10857. YGR048W_ERAD2B
   YGR048W_misf -> YGR048W_misf_G1  (endoplasmic reticulum)

10858. YGR048W_ER no real function3 (YGR048W_ERAD3B)
   YGR048W_misf_G1 -> YGR048W_misf_G2  (endoplasmic reticulum)

10859. YGR048W_ER no real function4 (YGR048W_ERAD4B)
   YGR048W_misf_G2 -> YGR048W_misf_G3  (endoplasmic reticulum)

10860. YGR048W_GPImisfoldII (YGR048W_ERAD5B)
   YGR048W_misf_G3 -> YGR048W_misf_G4  (endoplasmic reticulum)

10861. YGR048W_Survaliancecplx formation of misfoled protein_Yos9p_Hrd3p_Hrd1p_Usa1p_Der1p (YGR048W_ERADL_sec_Cue1p_Ubc6p_Ubc7p_Yos9p_Hrd1p_Hrd3p_Der1p_Usa1p_complex)
   YGR048W_misf_G4 -> YGR048W_misf_G5  (endoplasmic reticulum)

10862. YGR048W_cycle_accumulation
   YGR048W_misf -> YGR048W_misf2  (endoplasmic reticulum)

10863. YGR048W cycle accumulation sec acc kar2p complex (YGR048W_cycle_accumulation_sec_acc_Kar2p_complex)
   90 H2O + 90 ATP + YGR048W_misf2 -> 90 H+ + 90 phosphate + 90 ADP + YGR048W_misfolding_acc  (endoplasmic reticulum)

10864. YGR048W ERAD sec Dsk2p Rad23p Uba1p complex (YGR048W_ERAD7C_sec_Dsk2p_Rad23p_Uba1p_complex)
   YGR048W_misf_G6 -> YGR048W_misfolding  (cytoplasm)

10865. YGR048W_degradation_misfolding_c
   YGR048W_misfolding -> YGR048W_subunit  (cytoplasm)

10866. r_YGR048W_subunit_degradation
   469 H2O + 469 ATP + YGR048W_subunit -> 469 H+ + 469 phosphate + 24 L-glutamate + 12 L-methionine + 17 L-alanine + 17 L-glutamine + 469 ADP + 23 L-aspartate + 30 L-glycine + 11 L-arginine + 15 L-asparagine + 36 L-serine + 2 L-cysteine + 2 L-histidine + 22 L-isoleucine + 23 L-proline + 14 L-threonine + L-tryptophan + 7 L-tyrosine + 28 L-leucine + 34 L-lysine + 23 L-phenylalanine + 21 L-valine  (cytoplasm)

10867. YGR048W_s_COPII_normal_ERGL1A_sec_Sec12p_Sar1p_Sec23p_Sec24p_Erv29p_Bet1p_Bos1p_complex Pre budding complex forming for soluble proteins (YGR048W_COPII_normal_ERGL1A_sec_Sec12p_Sar1p_Sec23p_Sec24p_Erv29p_Bet1p_Bos1p_complex)
   H2O + GTP + YGR048W -> H+ + phosphate + GDP + YGR048W_COP_coated  (endoplasmic reticulum)

10868. YGR048W Mature (YGR048W_Mature)
   YGR048W -> YGR048W_mature  (Golgi)

10869. YGR199W_degradation_misfolding_c
   YGR199W_misfolding -> YGR199W_subunit  (cytoplasm)

10870. r_YGR199W_subunit_degradation
   986 H2O + 986 ATP + YGR199W_subunit -> 986 H+ + 986 phosphate + 34 L-glutamate + 22 L-methionine + 32 L-alanine + 25 L-glutamine + 986 ADP + 37 L-aspartate + 46 L-glycine + 26 L-arginine + 35 L-asparagine + 57 L-serine + 13 L-cysteine + 26 L-histidine + 53 L-isoleucine + 30 L-proline + 48 L-threonine + 25 L-tryptophan + 43 L-tyrosine + 78 L-leucine + 37 L-lysine + 49 L-phenylalanine + 44 L-valine  (cytoplasm)

10871. YGR199W M8 GLNG Golgi N linked glycosylation I sec Och1p complex (YGR199W_GLNG_Golgi_N_linked_glycosylation_I_sec_Och1p_complex)
   3 GDP-alpha-D-mannose + YGR199W_M8 -> 3 GDP + YGR199W_M8_GNG_G1  (Golgi)

10872. YGR199W M8 GLNG Golgi N linked glycosylation II sec MPOLI complex (YGR199W_GLNG_Golgi_N_linked_glycosylation_II_sec_MPOLI_complex)
   27 GDP-alpha-D-mannose + YGR199W_M8_GNG_G1 -> 27 GDP + YGR199W_M8_GNG_G2  (Golgi)

10873. YGR199W M8 GLNG Golgi N linked glycosylation III sec MPoLII complex (YGR199W_GLNG_Golgi_N_linked_glycosylation_III_sec_MPoLII_complex)
   90 GDP-alpha-D-mannose + YGR199W_M8_GNG_G2 -> 90 GDP + YGR199W_M8_GNG_G3  (Golgi)

10874. YGR199W M8 GLNG Golgi N linked glycosylation II sec Mnn1p Mnn2p Mnn5p complex (YGR199W_GLNG_Golgi_N_linked_glycosylation_II_sec_Mnn1p_Mnn2p_Mnn5p_complex)
   3 GDP-alpha-D-mannose + YGR199W_M8_GNG_G3 -> 3 GDP + YGR199W_M8_GNG_G4  (Golgi)

10875. YGR199W_M8_GNG_G4 Mature (YGR199W_Mature)
   YGR199W_M8_GNG_G4 -> YGR199W_M8_GNG_G4_mature  (Golgi)

10876. YGR284C ERAD misfold sec Kar2p complex (YGR284C_misfold_ERAD_sec_Kar2p_complex)
   8 H2O + 8 ATP + YGR284C -> 8 H+ + 8 phosphate + 8 ADP + YGR284C_misf  (endoplasmic reticulum)

10877. YGR284C_ERAD2B
   YGR284C_misf -> YGR284C_misf_G1  (endoplasmic reticulum)

10878. YGR284C_ER no real function3 (YGR284C_ERAD3B)
   YGR284C_misf_G1 -> YGR284C_misf_G2  (endoplasmic reticulum)

10879. YGR284C_ER no real function4 (YGR284C_ERAD4B)
   YGR284C_misf_G2 -> YGR284C_misf_G3  (endoplasmic reticulum)

10880. YGR284C_GPImisfoldII (YGR284C_ERAD5B)
   YGR284C_misf_G3 -> YGR284C_misf_G4  (endoplasmic reticulum)

10881. YGR284C sec Cue1p Ubc6p Ubc7p Hrd1p Hrd3p Der1p complex (YGR284C_ERADM_sec_Cue1p_Ubc6p_Ubc7p_Hrd1p_Hrd3p_Der1p_complex)
   YGR284C_misf_G4 -> YGR284C_misf_G5  (endoplasmic reticulum)

10882. YGR284C_ERADM2_sec_Cue1p_Ubc6p_Ubc7p_Doa10p_complex
   YGR284C_misf_G4 -> YGR284C_misf_G5  (endoplasmic reticulum)